A KEGG organism pathway
Organism: Mycoplasma mycoides subsp. mycoides SC Gladysdale (Prokaryotes > Bacteria > Mycoplasmatota > Mycoplasma)
Derived from the reference map by orthology, which does not show that the pathway is active here.

Reaction sequence 1 (genes listed for only part of it)
1) Tetrahydrofolate <=> 5,10-Methylenetetrahydrofolate. 5,10-Methylenetetrahydrofolate + Glycine + H2O <=> Tetrahydrofolate + L-Serine (R00945, EC 2.1.2.1). Catalysed by glycine hydroxymethyltransferase: glyA (MMS_A0980).
2) 5,10-Methylenetetrahydrofolate <=> 5,10-Methenyltetrahydrofolate. 5,10-Methylenetetrahydrofolate + NADP+ <=> 5,10-Methenyltetrahydrofolate + NADPH (R01220, EC 1.5.1.5). Catalysed by methylenetetrahydrofolate dehydrogenase (NADP+) / methenyltetrahydrofolate cyclohydrolase: MMS_A0832.
3) 5,10-Methenyltetrahydrofolate <=> 10-Formyltetrahydrofolate. 5,10-Methenyltetrahydrofolate + H2O <=> 10-Formyltetrahydrofolate + H+ (R01655, EC 3.5.4.9). Catalysed by methylenetetrahydrofolate dehydrogenase (NADP+) / methenyltetrahydrofolate cyclohydrolase: MMS_A0832.
4) 10-Formyltetrahydrofolate <=> Tetrahydrofolate. Reaction R00943. No gene is listed for this step.

Further reactions
  Folinic acid => 5,10-Methenyltetrahydrofolate. ATP + Folinic acid + H+ <=> ADP + Orthophosphate + 5,10-Methenyltetrahydrofolate (R02301, EC 6.3.3.2). Catalysed by 5-formyltetrahydrofolate cyclo-ligase: MMS_A0552.
  10-Formyltetrahydrofolate => Tetrahydrofolate. L-Methionyl-tRNA + 10-Formyltetrahydrofolate <=> Tetrahydrofolate + N-Formylmethionyl-tRNA (R03940, EC 2.1.2.9). Catalysed by methionyl-tRNA formyltransferase: fmt (MMS_A0500).

The pathway described above: One carbon pool by folate - Mycoplasma mycoides subsp. mycoides SC Gladysdale
KEGG pathway mmym00670
Class: Metabolism > Metabolism of cofactors and vitamins
